One subsystem of Coprosoma_intestinipullorum_corn_gapFilled_adapted (ParkinsonLab/Chicken_microbiome), a genome-scale metabolic model of an organism or community that the file does not name: 4 reactions and 1 gene.

- 2 H+ + NADH + beta-Alanine <-> H2O + NAD + 3-Aminopropanal in the cytosol. 3-aminopropanal:NAD+ oxidoreductase (EC 1.2.1.19, 1.5.1.35), encoded by k141_269_15434_16861.
- H2O + NAD + 5-Oxopentanoate <-> 2 H+ + NADH + Glutarate in the cytosol. glutarate-semialdehyde:NAD+ oxidoreductase (EC 1.2.1.20), encoded by k141_269_15434_16861.
- H2O + NAD + 4-Aminobutanal -> 2 H+ + NADH + GABA in the cytosol. 4-aminobutanal:NAD+ 1-oxidoreductase (EC 1.2.1.19, 1.5.1.35), encoded by k141_269_15434_16861.
- 2 H2O + NAD + 1-Pyrroline -> 2 H+ + NADH + GABA in the cytosol. 1-pyrroline dehydrogenase (EC 1.2.1.19, 1.5.1.35), encoded by k141_269_15434_16861.

Subsystem: L-lysine degradation X